KBase model GCF_001578205.1: Methane metabolism
Organism: Bacillus pumilus
4 reactions and 4 genes.
The model file names no subsystems; reactions are grouped by the subsystem or pathway that their identifiers have in BiGG, VMH, KEGG or MetaCyc, so a group may be only a fragment of its pathway.

1. D-arabino-hex-3-ulose-6-phosphate isomerase, EC 5.3.1.27
   D-arabino-6-Phospho-hex-3-ulose ⇌ D-fructose-6-phosphate  (cytosol)
   Genes: UP12_RS11765

2. ATP:D-fructose-6-phosphate 1-phosphotransferase, EC 2.7.1.11
   ATP + D-fructose-6-phosphate ⇌ ADP + H+ + D-fructose-1,6-bisphosphate  (cytosol)
   Genes: UP12_RS13105

3. D-Fructose-1,6-bisphosphate 1-phosphohydrolase, EC 3.1.3.11
   H2O + D-fructose-1,6-bisphosphate → Phosphate + D-fructose-6-phosphate  (cytosol)
   Genes: UP12_RS17295

4. D-fructose-1,6-bisphosphate D-glyceraldehyde-3-phosphate-lyase (glycerone-phosphate-forming), EC 4.1.2.13
   D-fructose-1,6-bisphosphate ⇌ Glycerone-phosphate + Glyceraldehyde3-phosphate  (cytosol)
   Genes: UP12_RS17310